One subsystem of Listeria_monocytogenes_SLCC_2540 (opencobra/cobratoolbox), a genome-scale metabolic model of Listeria monocytogenes: 3 reactions and 5 genes.

1. superoxide dismutase, EC 1.15.1.1
   2 H+ + 2 superoxide -> O2 + Hydrogen peroxide  (cytosol)
   Genes: 879089.6.peg.1519

2. hydrogen peroxide reductase (thioredoxin), EC 1.11.1.15, 1.11.1.16
   Reduced thioredoxin + Hydrogen peroxide -> 2 H2O + Oxidized thioredoxin  (cytosol)
   Genes: 879089.6.peg.2736 or 879089.6.peg.2882 or 879089.6.peg.1218

3. hydrogen-peroxide:hydrogen-peroxide oxidoreductase EC:1.11.1.6
   2 Hydrogen peroxide -> 2 H2O + O2  (cytosol)
   Genes: 879089.6.peg.2840

Subsystem: ROS detoxification